Peptide metabolism in Serratia fonticola RB-25
Subsystem of AGORA 1.03 Serratia fonticola RB-25, a genome-scale metabolic model of Serratia fonticola RB-25. It holds 18 reactions and 6 genes.

1. Hydrolysis of L-alanyl-L-aspartate (ALAASP1c)
   L-alanyl-L-aspartate + H2O <-> L-alanine + L-aspartate(1-)  (cytosol)
   Genes: g.214943.CDS.1595 or g.214943.CDS.3509 or g.214943.CDS.4992 or g.214943.CDS.3569 or g.214943.CDS.4656 or g.214943.CDS.1173 or g.214943.CDS.4656

2. Hydrolysis of L-alanyl-L-glutamine (ALAGLN1c)
   L-alanyl-L-glutamine + H2O <-> L-alanine + L-glutamine  (cytosol)
   Genes: g.214943.CDS.1595 or g.214943.CDS.3509 or g.214943.CDS.4992 or g.214943.CDS.3569 or g.214943.CDS.4656 or g.214943.CDS.1173 or g.214943.CDS.4656

3. Hydrolysis of L-alanyl-L-glutamate (ALAGLU1c)
   L-alanyl-L-glutamate + H2O <-> L-alanine + L-glutamate(1-)  (cytosol)
   Genes: g.214943.CDS.1595 or g.214943.CDS.3509 or g.214943.CDS.4992 or g.214943.CDS.3569 or g.214943.CDS.4656 or g.214943.CDS.1173 or g.214943.CDS.4656

4. Hydrolysis of L-alanylglycine (ALAGLY1c)
   L-alanylglycine + H2O <-> L-alanine + Glycine  (cytosol)
   Genes: g.214943.CDS.1595 or g.214943.CDS.3509 or g.214943.CDS.4992 or g.214943.CDS.3569 or g.214943.CDS.4656 or g.214943.CDS.1173 or g.214943.CDS.4656

5. Hydrolysis of L-alanyl-L-histidine (ALAHIS1c)
   L-alanyl-L-histidine + H2O <-> L-alanine + L-histidine  (cytosol)
   Genes: g.214943.CDS.1595 or g.214943.CDS.3509 or g.214943.CDS.4992 or g.214943.CDS.3569 or g.214943.CDS.4656 or g.214943.CDS.1173 or g.214943.CDS.4656

6. Hydrolysis of L-alanyl-L-leucine (ALALEU1c)
   L-alanyl-L-leucine + H2O <-> L-alanine + L-leucine  (cytosol)
   Genes: g.214943.CDS.1595 or g.214943.CDS.3509 or g.214943.CDS.4992 or g.214943.CDS.3569 or g.214943.CDS.4656 or g.214943.CDS.1173 or g.214943.CDS.4656

7. Hydrolysis of L-alanyl-L-threonine (ALATHR1c)
   L-alanyl-L-threonine + H2O <-> L-alanine + L-threonine  (cytosol)
   Genes: g.214943.CDS.1595 or g.214943.CDS.3509 or g.214943.CDS.4992 or g.214943.CDS.3569 or g.214943.CDS.4656 or g.214943.CDS.1173 or g.214943.CDS.4656

8. Hydrolysis of L-methionyl-L-alanine (METALA1c)
   H2O + L-methionyl-L-alanine <-> L-alanine + L-methionine  (cytosol)
   Genes: g.214943.CDS.1595 or g.214943.CDS.3509 or g.214943.CDS.4992 or g.214943.CDS.3569 or g.214943.CDS.4656 or g.214943.CDS.1173 or g.214943.CDS.4656

9. Hydrolysis of Glycyl-L-methionine (GLYMET1c)
   Glycyl-L-methionine + H2O <-> Glycine + L-methionine  (cytosol)
   Genes: g.214943.CDS.1595 or g.214943.CDS.3509 or g.214943.CDS.4992 or g.214943.CDS.3569 or g.214943.CDS.4656 or g.214943.CDS.1173 or g.214943.CDS.4656

10. Hydrolysis of Glycyl-L-asparagine (GLYASN1c)
   Glycyl-L-asparagine + H2O <-> L-asparagine + Glycine  (cytosol)
   Genes: g.214943.CDS.1595 or g.214943.CDS.3509 or g.214943.CDS.4992 or g.214943.CDS.3569 or g.214943.CDS.4656 or g.214943.CDS.1173 or g.214943.CDS.4656

11. Hydrolysis of Glycyl-L-aspartate (GLYASP1c)
   Glycyl-L-aspartate + H2O <-> L-aspartate(1-) + Glycine  (cytosol)
   Genes: g.214943.CDS.1595 or g.214943.CDS.3509 or g.214943.CDS.4992 or g.214943.CDS.3569 or g.214943.CDS.4656 or g.214943.CDS.1173 or g.214943.CDS.4656

12. Hydrolysis of Glycyl-L-glutamine (GLYGLN1c)
   Glycyl-L-glutamine + H2O <-> L-glutamine + Glycine  (cytosol)
   Genes: g.214943.CDS.1595 or g.214943.CDS.3509 or g.214943.CDS.4992 or g.214943.CDS.3569 or g.214943.CDS.4656 or g.214943.CDS.1173 or g.214943.CDS.4656

13. Hydrolysis of Glycyl-L-glutamate (GLYGLU1c)
   Glycyl-L-glutamate + H2O <-> L-glutamate(1-) + Glycine  (cytosol)
   Genes: g.214943.CDS.1595 or g.214943.CDS.3509 or g.214943.CDS.4992 or g.214943.CDS.3569 or g.214943.CDS.4656 or g.214943.CDS.1173 or g.214943.CDS.4656

14. Hydrolysis of Glycylleucine (GLYLEUHYDROc), EC 3.4.11.2
   Glycylleucine + H2O <-> Glycine + L-leucine  (cytosol)
   Genes: g.214943.CDS.1595 or g.214943.CDS.3509 or g.214943.CDS.4992 or g.214943.CDS.3569 or g.214943.CDS.4656 or g.214943.CDS.1173 or g.214943.CDS.4656

15. Hydrolysis of Glycylphenylalanine (GLYPHEHYc), EC 3.4.11.2, 3.4.13
   Glycylphenylalanine + H2O <-> Glycine + L-phenylalanine  (cytosol)
   Genes: g.214943.CDS.1595 or g.214943.CDS.3509 or g.214943.CDS.4992 or g.214943.CDS.3569 or g.214943.CDS.4656 or g.214943.CDS.1173 or g.214943.CDS.4656

16. Hydrolysis of Prolylglycine (GLYPROPRO1c), EC 3.4.13.18
   Glycylproline + H2O <-> Glycine + L-proline  (cytosol)
   Genes: g.214943.CDS.1595 or g.214943.CDS.3509 or g.214943.CDS.4992 or g.214943.CDS.3569 or g.214943.CDS.4656 or g.214943.CDS.1173 or g.214943.CDS.4656

17. Hydrolysis of Glycyl-L-tyrosine (GLYTYR1c)
   Glycyl-L-tyrosine + H2O <-> Glycine + L-tyrosine  (cytosol)
   Genes: g.214943.CDS.1595 or g.214943.CDS.3509 or g.214943.CDS.4992 or g.214943.CDS.3569 or g.214943.CDS.4656 or g.214943.CDS.1173 or g.214943.CDS.4656

18. Gly-Cys aminopeptidase (AMPTASEGC)
   Gly-Cys + H2O -> L-cysteine + Glycine  (cytosol)
   Genes: g.214943.CDS.1595 or g.214943.CDS.3509 or g.214943.CDS.4992 or g.214943.CDS.3569 or g.214943.CDS.4656 or g.214943.CDS.1173 or g.214943.CDS.4656

Genes: g.214943.CDS.1595, g.214943.CDS.3509, g.214943.CDS.4992, g.214943.CDS.3569, g.214943.CDS.4656, g.214943.CDS.1173